GPB:bin_000083 (msysbio/microbetag): Reactions with no subsystem
Organism: an organism or community that the file does not name
107 reactions and 2 genes.

1. CTP synthase (NH3)
   ATP + Ammonia + UTP -> ADP + CTP + H+ + Phosphate  (cytosol)
   Genes: GPB_bin_000083_GPB_bin_000083_contig_000001_1691

2. Biomass reaction
   0.000223 10-Formyltetrahydrofolate + 0.513689 L-Alanine + 0.000223 S-Adenosyl-L-methionine + 0.295792 L-Arginine + 0.241055 L-Asparagine + 0.241055 L-Aspartate + 54.1248 ATP + 0.005205 Calcium + 0.005205 Chloride + 0.000576 Coenzyme A + 0.0001 Co2+ + 0.133508 CTP + 0.000709 Copper + 0.09158 L-Cysteine + 0.026166 DATP + 0.027017 DCTP + 0.027017 DGTP + 0.026166 DTTP + 0.000223 Flavin adenine dinucleotide oxidized + 0.006715 Fe2+ + 0.007808 Iron (Fe3+) + 0.26316 L-Glutamine + 0.26316 L-Glutamate + 0.612638 Glycine + 0.215096 GTP + 48.6015 H2O + 0.094738 L-Histidine + 0.290529 L-Isoleucine + 0.195193 Potassium + 0.450531 L-Leucine + 0.343161 L-Lysine + 0.153686 L-Methionine + 0.008675 Magnesium + 0.000223 5,10-Methylenetetrahydrofolate + 0.000691 Manganese + 0.0001 Menaquinol 8 + 0.001831 Nicotinamide adenine dinucleotide + 0.000447 Nicotinamide adenine dinucleotide phosphate + 0.185265 L-Phenylalanine + 0.221055 L-Proline + 0.000223 Pyridoxal 5'-phosphate + 0.000223 Riboflavin C17H20N4O6 + 0.215792 L-Serine + 0.004338 Sulfate + 0.000223 5,6,7,8-Tetrahydrofolate + 0.000223 Thiamine diphosphate + 0.253687 L-Threonine + 0.056843 L-Tryptophan + 0.137896 L-Tyrosine + 0.1 Undecaprenyl-diphospho-N-acetylmuramoyl-(N-acetylglucosamine)-L-ala-D-glu-meso-2,6-diaminopimeloyl-D-ala-D-ala + 0.144104 UTP + 0.423162 L-Valine + 0.000341 Zinc -> 53.95 ADP + 53.95 H+ + 53.9457 Phosphate + 0.773903 Diphosphate  (cytosol)

3. Hydroxymethylbilane synthase
   H2O + 4 Porphobilinogen -> 4 H+ + Hydroxymethylbilane + 4 Ammonia  (cytosol)

4. NADH oxidase, EC 1.6.3.1, 1.6.3.3
   H+ + Nicotinamide adenine dinucleotide - reduced + O2 -> Hydrogen peroxide + Nicotinamide adenine dinucleotide  (cytosol)
   Genes: GPB_bin_000083_GPB_bin_000083_contig_000001_411

5. Ornithine cyclodeaminase
   L Ornithine -> H+ + Ammonia + L-Proline  (cytosol)

6. Urease
   H2O + Urea -> CO2 + 2 Ammonia  (cytosol)

7. 1,4-alpha-D-glucan exchange, EC 2.4.1.161
   1,4-alpha-D-glucan <->  (extracellular space)

8. Meso-2,6-Diaminoheptanedioate exchange
   Meso-2,6-Diaminoheptanedioate <->  (extracellular space)

9. 5 Aminopentanoate exchange
   5-Aminopentanoate <->  (extracellular space)

10. EX_5drib_e
   5'-deoxyribose <->  (extracellular space)

11. 5 Methylcytosine exchange
   5-Methylcytosine <->  (extracellular space)

12. R  3 Hydroxytetradecanoic acid exchange
   3 Hydroxytetradecanoic acid <->  (extracellular space)

13. EX_abg4_e
   4-aminobenzoate-glutamate <->  (extracellular space)

14. Acetaldehyde exchange
   Acetaldehyde <->  (extracellular space)

15. EX actn R LPAREN e RPAREN
   R Acetoin <->  (extracellular space)

16. Agmatine exchange
   Agmatine <->  (extracellular space)

17. EX_ala_L_thr__L_e
   Ala-L-Thr-L <->  (extracellular space)

18. D-Alanine exchange
   D-Alanine <->  (extracellular space)

19. Ala-leu exchange
   Ala-Leu <->  (extracellular space)

20. D-Alanyl-D-alanine exchange
   D-Alanyl-D-alanine <->  (extracellular space)

21. AMP exchange
   AMP <->  (extracellular space)

22. N-Acetyl-D-glucosamine(anhydrous)N-Acetylmuramic acid exchange
   N-Acetyl-D-glucosamine(anhydrous)N-Acetylmuramic acid <->  (extracellular space)

23. L-Arabinose exchange
   L-Arabinose <->  (extracellular space)

24. L-Arginine exchange
   L-Arginine <->  (extracellular space)

25. L-Aspartate exchange
   L-Aspartate <->  (extracellular space)

26. Benzoate exchange
   Benzoate <->  (extracellular space)

27. Calcium exchange, EC 3.6.3.8
   Calcium <->  (extracellular space)

28. Cellobiose exchange
   Cellobiose <->  (extracellular space)

29. Cys-Gly exchange
   Cys Gly <->  (extracellular space)

30. Choline exchange
   Choline <->  (extracellular space)

31. Chloride exchange
   Chloride <->  (extracellular space)

32. CMP exchange
   CMP <->  (extracellular space)

33. CO2 exchange
   CO2 <->  (extracellular space)

34. EX coa LPAREN e RPAREN
   Coenzyme A <->  (extracellular space)

35. Co2+ exchange
   Co2+ <->  (extracellular space)

36. Cu2+ exchange
   Copper <->  (extracellular space)

37. Cytidine exchange
   Cytidine <->  (extracellular space)

38. EX_d23hb_e
   2,3-dihydroxybenzoate <->  (extracellular space)

39. Fe2+ exchange
   Fe2+ <->  (extracellular space)

40. Fe3+ exchange
   Iron (Fe3+) <->  (extracellular space)

41. Ferrypyoverdine  P putida KT2440 specific  exchange
   Ferrypyoverdine P putida KT2440 specific <->  (extracellular space)

42. EX fol LPAREN e RPAREN
   Folate <->  (extracellular space)

43. Beta D-Galactose exchange
   Beta D-Galactose <->  (extracellular space)

44. L-Glutamine exchange
   L-Glutamine <->  (extracellular space)

45. D Glutamate exchange
   D-Glutamate <->  (extracellular space)

46. L-Glutamate exchange
   L-Glutamate <->  (extracellular space)

47. Beta-1,3/1,4-glucan (Barley, n=4, Glc beta1->3,4 Glc) exchange
   Beta-1,3/1,4-glucan (Barley, n=4, Glc beta1->3,4 Glc) <->  (extracellular space)

48. Beta-1,3/1,4-glucan (Barley, n=6, Glc beta1->3,4 Glc) exchange
   Beta-1,3/1,4-glucan (Barley, n=6, Glc beta1->3,4 Glc) <->  (extracellular space)

49. Gly asn L exchange
   Gly asn L <->  (extracellular space)

50. Gly-cys exchange
   Gly-Cys <->  (extracellular space)

51. Gly-Phe exchange
   Gly-Phe <->  (extracellular space)

52. Gly pro L exchange
   Gly pro L C7H12N2O3 <->  (extracellular space)

53. Gly-tyr exchange
   Gly-Tyr <->  (extracellular space)

54. Glycine betaine exchange
   Glycine betaine <->  (extracellular space)

55. Glycolate exchange
   Glycolate <->  (extracellular space)

56. GMP exchange
   GMP <->  (extracellular space)

57. Guanosine exchange
   Guanosine <->  (extracellular space)

58. Reduced glutathione exchange
   Reduced glutathione <->  (extracellular space)

59. Guanine exchange
   Guanine <->  (extracellular space)

60. H2O exchange
   H2O <->  (extracellular space)

61. Hydrogen sulfide exchange
   Hydrogen sulfide <->  (extracellular space)

62. H+ exchange
   H+ <->  (extracellular space)

63. EX hco3 LPAREN e RPAREN
   Bicarbonate <->  (extracellular space)

64. Hexanoate (n-C6:0) exchange
   Hexanoate (n-C6:0) <->  (extracellular space)

65. Hypoxanthine exchange
   Hypoxanthine <->  (extracellular space)

66. Indole 3 acetaldehyde exchange
   Indole 3 acetaldehyde <->  (extracellular space)

67. L-Isoleucine exchange
   L-Isoleucine <->  (extracellular space)

68. EX ind3ac LPAREN e RPAREN
   Indole 3 acetate <->  (extracellular space)

69. Myo-Inositol exchange
   Myo-Inositol <->  (extracellular space)

70. K+ exchange
   Potassium <->  (extracellular space)

71. Laminaribiose exchange
   Laminaribiose <->  (extracellular space)

72. L-Lysine exchange
   L-Lysine <->  (extracellular space)

73. Met L ala L exchange
   Met L ala L C8H16N2O3S <->  (extracellular space)

74. D-Methionine exchange
   D-Methionine <->  (extracellular space)

75. L-Methionine exchange
   L-Methionine <->  (extracellular space)

76. L methionine R oxide exchange
   L methionine R oxide <->  (extracellular space)

77. L Methionine S oxide exchange
   L Methionine S oxide <->  (extracellular space)

78. Mg exchange
   Magnesium <->  (extracellular space)

79. Mn2+ exchange
   Manganese <->  (extracellular space)

80. Nitrous oxide exchange
   Nitrous oxide <->  (extracellular space)

81. Ammonia exchange
   Ammonium <->  (extracellular space)

82. NMN exchange
   NMN <->  (extracellular space)

83. Nitrate exchange
   Nitrate <->  (extracellular space)

84. Nitric oxide exchange
   Nitric oxide <->  (extracellular space)

85. O2 exchange
   O2 <->  (extracellular space)

86. Octadecenoate (n-C18:1) exchange
   Octadecenoate (n-C18:1) <->  (extracellular space)

87. Ornithine exchange
   Ornithine <->  (extracellular space)

88. Protoheme exchange
   Protoheme <->  (extracellular space)

89. Propanoyl phosphate exchange
   Propanoyl phosphate <->  (extracellular space)

90. L-Proline exchange
   L-Proline <->  (extracellular space)

91. EX_prohisglu_e
   Proline-histidine-glutamine tripeptide <->  (extracellular space)

92. O-Phospho-L-serine exchange
   O-Phospho-L-serine <->  (extracellular space)

93. Putrescine exchange
   Putrescine <->  (extracellular space)

94. Pyoverdine  P putida specific  exchange
   Pyoverdine P putida specific <->  (extracellular space)

95. Riboflavin exchange
   Riboflavin C17H20N4O6 <->  (extracellular space)

96. L-Serine exchange
   L-Serine <->  (extracellular space)

97. Taurine exchange
   Taurine <->  (extracellular space)

98. Thiamin exchange
   Thiamin <->  (extracellular space)

99. EX_tmam_e
   Trimethylamine <->  (extracellular space)

100. L-Tryptophan exchange
   L-Tryptophan <->  (extracellular space)

101. EX_uaccg_e
   UDP-N-acetyl-3-O-(1-carboxyvinyl)-D-glucosamine <->  (extracellular space)

102. Undecaprenyl phosphate exchange
   Undecaprenyl phosphate <->  (extracellular space)

103. L-Valine exchange
   L-Valine <->  (extracellular space)

104. Xylotriose exchange
   Xylotriose <->  (extracellular space)

105. D-Xylose exchange
   D-Xylose <->  (extracellular space)

106. Xylobiose exchange
   Xylobiose <->  (extracellular space)

107. Zinc exchange
   Zinc <->  (extracellular space)

Genes: GPB_bin_000083_GPB_bin_000083_contig_000001_1691, GPB_bin_000083_GPB_bin_000083_contig_000001_411